CparvumIowaII (acalvarezy/Crypto_transcriptomics): Glycolysis / Gluconeogenesis
Organism: an organism or community that the file does not name
10 reactions and 9 genes.
The model file names no subsystems; reactions are grouped by the subsystem or pathway that their identifiers have in BiGG, VMH, KEGG or MetaCyc, so a group may be only a fragment of its pathway.

1. Alcohol dehydrogenase (ethanol, NADP), EC 1.1.1.2, 1.1.1.71
   Ethanol + NADP+ -> Acetaldehyde + H+ + NADPH  (cytoplasm)
   Genes: cgd5_2670-RA-p1

2. Glucose-6-phosphate isomerase (g6p-B), EC 5.3.1.9
   Beta D glucose 6 phosphate -> Beta-D-Fructose 6-phosphate  (cytoplasm)
   Genes: cgd2_3200-RA-p1

3. Phosphofructokinase, EC 2.7.1.11
   ATP + Beta-D-Fructose 6-phosphate -> ADP + Beta-D-Fructose 1,6-bisphosphate + H+  (cytoplasm)
   Genes: cgd2_2130-RA-p1

4. Fructose-bisphosphate aldolase, flagellar, EC 4.1.2.13
   Beta-D-Fructose 1,6-bisphosphate -> Dihydroxyacetone phosphate + Glyceraldehyde 3-phosphate  (cytoplasm)

5. Triose-phosphate isomerase, EC 5.3.1.1
   Dihydroxyacetone phosphate -> Glyceraldehyde 3-phosphate  (cytoplasm)
   Genes: cgd1_3040-RA-p1 or cgd7_910-RA-p1

6. Glyceraldehyde-3-phosphate dehydrogenase, EC 1.2.1.59, 1.2.1.12
   Glyceraldehyde 3-phosphate + NAD+ + Phosphate -> 3-Phospho-D-glyceroyl phosphate + H+ + NADH  (cytoplasm)
   Genes: cgd6_3790-RA-p1

7. PGK, EC 2.7.2.3
   3-Phospho-D-glyceroyl phosphate + ADP -> 3-Phospho-D-glycerate + ATP  (cytoplasm)

8. Phosphoglycerate mutase, mitochondria, EC 5.4.2.1, 5.4.2.12, 5.4.2.11
   3-Phospho-D-glycerate -> D-Glycerate 2-phosphate  (cytoplasm)

9. Enolase, EC 4.2.1.11
   D-Glycerate 2-phosphate -> H2O + Phosphoenolpyruvate  (cytoplasm)
   Genes: cgd5_1960-RA-p1

10. Pyruvate kinase, EC 2.7.1.40
   ADP + H+ + Phosphoenolpyruvate -> ATP + Pyruvate  (cytoplasm)
   Genes: cgd1_2040-RA-p1 or cgd4_2900-RA-p1

Genes: cgd1_2040-RA-p1, cgd4_2900-RA-p1, cgd1_3040-RA-p1, cgd7_910-RA-p1, cgd5_1960-RA-p1, cgd6_3790-RA-p1, cgd5_2670-RA-p1, cgd2_3200-RA-p1, cgd2_2130-RA-p1